One subsystem of filtered-Reactions.tbl (DriesClose/Validation-PaRMMoSaHN), a genome-scale metabolic model of an organism or community that the file does not name: 8 reactions and 3 genes.

1. ATP:D-glucose 6-phosphotransferase, EC 2.7.1.1, 2.7.1.2
   ATP + D-Glucose → H+ + ADP + D-glucose-6-phosphate  (cytosol)
   Genes: BCPNCO_13295
   KEGG R00299; MetaNetX MNXR100612

2. alpha-D-Glucose 1-phosphate 1,6-phosphomutase, EC 5.4.2.2, 2.7.5.1
   Glucose-1-phosphate ⇌ D-glucose-6-phosphate  (cytosol)
   Genes: BCPNCO_02660
   KEGG R08639; MetaNetX MNXR102548

3. D-Ribose 1,5-phosphomutase, EC 5.4.2.7, 2.7.5.6
   Ribose 1-phosphate ⇌ ribose-5-phosphate  (cytosol)
   Genes: BCPNCO_02660 or BCPNCO_10615
   MetaNetX MNXR106810

4. ATP:beta-D-glucose 6-phosphotransferase, EC 2.7.1.1, 2.7.1.2
   ATP + beta-D-Glucose → H+ + ADP + beta-D-Glucose 6-phosphate  (cytosol)
   Genes: BCPNCO_13295
   KEGG R01600; MetaNetX MNXR107081

5. alpha-D-glucose 1,6-phosphomutase, EC 5.4.2.2, 2.7.5.1
   Glucose-1-phosphate ⇌ beta-D-Glucose 6-phosphate  (cytosol)
   Genes: BCPNCO_02660

6. alpha-D-Hexose 1-phosphate 1,6-phosphomutase, EC 5.4.2.2, 2.7.5.1
   alpha-D-Hexose 1-phosphate ⇌ alpha-D-Hexose 6-phosphate  (cytosol)
   Genes: BCPNCO_02660
   KEGG R03319; MetaNetX MNXR108091

7. D-Ribose 1,5-phosphomutase, EC 5.4.2.7, 2.7.5.6
   Ribose 1-phosphate ⇌ alpha-D-Ribose 5-phosphate  (cytosol)
   Genes: BCPNCO_02660 or BCPNCO_10615

8. ATP:alpha-D-glucose 6-phosphotransferase, EC 2.7.1.1, 2.7.1.2
   ATP + ALPHA-D-GLUCOSE → H+ + ADP + 6-O-phosphonato-alpha-D-glucopyranose  (cytosol)
   Genes: BCPNCO_13295

Subsystem: GDP-glucose biosynthesis